One subsystem of AGORA2 Edwardsiella tarda NBRC 105688, a genome-scale metabolic model of Edwardsiella tarda NBRC 105688, version 2.01: 36 reactions and 36 genes.

- CMP + 2 H+ + Plasmenylethanolamine <=> 1-Alkenyl-2-acylglycerol + CDP-ethanolamine(1-) in the cytosol. R07384, encoded by mraY [WP_005282621.1] or ET1_RS06820.
- Ethanolamine => Acetaldehyde + Ammonium in the cytosol. Ethanolamine ammonia-lyase (EC 4.3.1.7), encoded by ET1_RS03385 or purB [WP_005287154.1].
- Ethanolamine + phosphate => (2-Aminoethyl)phosphonate + Hydrogen peroxide in the cytosol. Ethanolamine phosphorylase (EC 4.99.1.-), encoded by ET1_RS15790 or ET1_RS03670.
- Acetyl-CoA + D-Glucosamine 1-phosphate => N-Acetyl-D-glucosamine 1-phosphate + CoA + H+ in the cytosol. glucosamine-1-phosphate N-acetyltransferase (EC 2.3.1.157), encoded by ET1_RS09870 and ET1_RS09870.
- ATP + Ammonium + Undecaprenyl-diphospho-N-acetylmuramoyl-(N-acetylglucosamine)-L-alanyl-D-glutamyl-L-lysyl-D-alanyl-D-alanine => ADP + H+ + phosphate + Undecaprenyl-diphospho-N-acetylmuramoyl-(N-acetylglucosamine)-L-alanyl-D-glutaminyl-L-lysyl-D-alanyl-D-alanine in the cytosol. glutamine synthetase (uaaAgld) (EC 6.3.1.2), encoded by ET1_RS15545.
- Glycerol 3-phosphate + fa6coa,Iso-C16:0 CoA Isohexadecanoyl-CoA <=> 1-hexadecanoyl-sn-glycerol 3-phosphate + CoA in the cytosol. Hexadecanoyl(palmitoyl)-glycerol-3-phosphate O-acyltransferase, encoded by (WP_005281651.1 or ET1_RS15010) or (ET1_RS10155 and ET1_RS03185).
- D-Glucosamine 1-phosphate <=> D-Glucosamine 6-phosphate in the cytosol. phosphoglucosamine mutase (EC 5.4.2.10), encoded by ET1_RS10640 or glmM [WP_005281333.1].
- Glycerol 3-phosphate + Stearoyl-CoA (n-C18:0CoA) => 1-octadecanoyl-sn-glycerol 3-phosphate + CoA in the cytosol. Stearoyl-glycerol-3-phosphate O-acyltransferase, encoded by (WP_005281651.1 or ET1_RS15010) or (ET1_RS03185 and ET1_RS10155).
- Glycerol 3-phosphate + Tetradecanoyl-CoA (n-C14:0CoA) <=> 1-tetradecanoyl-sn-glycerol 3-phosphate + CoA in the cytosol. Tetradecanoyl-CoA(myristoyl)-glycerol-3-phosphate O-acyltransferase, encoded by (ET1_RS15010 or WP_005281651.1) or (ET1_RS03185 and ET1_RS10155).
- Acetyl-CoA + dTDP-4-amino-4,6-dideoxy-D-galactose => CoA + dTDP-4-acetamido-4,6-dideoxy-D-galactose + H+ in the cytosol. dTDP-4-amino-4,6-dideoxy-D-glucose acetyltransferase (EC 2.3.1.210), encoded by ET1_RS14555.
- dTDP-4-dehydro-6-deoxy-alpha-D-glucose(2-) => dTDP-4-dehydro-6-deoxy-L-mannose(2-) in the cytosol. DTDP-4-Dehydrorhamnose 3, 5-Epimerase (EC 5.1.3.13), encoded by WP_005284129.1 or ET1_RS00205.
- Myristoyllipoteichoic acid (n=24), linked, unsubstituted + 24 UDP-N-acetyl-alpha-D-glucosamine(2-) <=> 24 H+ + Myristoyllipoteichoic acid (n=24), linked, N-acetyl-D-glucosamine + 24 UDP in the cytosol. myristoyl-lipoteichoic acid synthesis (n=24), linked, N-acetylglucosamine substituted (EC 2.7.8.-), encoded by ET1_RS14525 or ET1_RS03150.
- Palmitoyllipoteichoic acid (n=24), linked, unsubstituted + 24 UDP-N-acetyl-alpha-D-glucosamine(2-) <=> 24 H+ + Palmitoyllipoteichoic acid (n=24), linked, N-acetyl-D-glucosamine + 24 UDP in the cytosol. palmitoyl-lipoteichoic acid synthesis (n=24), linked, N-acetylglucosamine substituted (EC 2.7.8.-), encoded by ET1_RS14525 or ET1_RS03150.
- Stearoyllipoteichoic acid (n=24), linked, unsubstituted + 24 UDP-N-acetyl-alpha-D-glucosamine(2-) <=> 24 H+ + Stearoyllipoteichoic acid (n=24), linked, N-acetyl-D-glucosamine + 24 UDP in the cytosol. stearoyl-lipoteichoic acid synthesis (n=24), linked, N-acetylglucosamine substituted (EC 2.7.8.-), encoded by ET1_RS03150 or ET1_RS14525.
- Anteisopentadecanoyllipoteichoic acid (n=24), linked, unsubstituted + 24 UDP-N-acetyl-alpha-D-glucosamine(2-) <=> Anteisopentadecanoyllipoteichoic acid (n=24), linked, N-acetyl-D-glucosamine + 24 H+ + 24 UDP in the cytosol. anteisopentadecanoyl-lipoteichoic acid synthesis (n=24), linked, N-acetylglucosamine substituted (EC 2.7.8.-), encoded by ET1_RS14525 or ET1_RS03150.
- Anteisoheptadecanoyllipoteichoic acid (n=24), linked, unsubstituted + 24 UDP-N-acetyl-alpha-D-glucosamine(2-) <=> Anteisoheptadecanoyllipoteichoic acid (n=24), linked, N-acetyl-D-glucosamine + 24 H+ + 24 UDP in the cytosol. anteisoheptadecanoyl-lipoteichoic acid synthesis (n=24), linked, N-acetylglucosamine substituted (EC 2.7.8.-), encoded by ET1_RS03150 or ET1_RS14525.
- Isotetradecanoyllipoteichoic acid (n=24), linked, unsubstituted + 24 UDP-N-acetyl-alpha-D-glucosamine(2-) <=> 24 H+ + Isotetradecanoyllipoteichoic acid (n=24), linked, N-acetyl-D-glucosamine + 24 UDP in the cytosol. isotetradecanoyl-lipoteichoic acid synthesis (n=24), linked, N-acetylglucosamine substituted (EC 2.7.8.-), encoded by ET1_RS03150 or ET1_RS14525.
- Isopentadecanoyllipoteichoic acid (n=24), linked, unsubstituted + 24 UDP-N-acetyl-alpha-D-glucosamine(2-) <=> 24 H+ + Isopentadecanoyllipoteichoic acid (n=24), linked, N-acetyl-D-glucosamine + 24 UDP in the cytosol. isopentadecanoyl-lipoteichoic acid synthesis (n=24), linked, N-acetylglucosamine substituted (EC 2.7.8.-), encoded by ET1_RS14525 or ET1_RS03150.
- Isohexadecanoyllipoteichoic acid (n=24), linked, unsubstituted + 24 UDP-N-acetyl-alpha-D-glucosamine(2-) <=> 24 H+ + Isohexadecanoyllipoteichoic acid (n=24), linked, N-acetyl-D-glucosamine + 24 UDP in the cytosol. isohexadecanoyl-lipoteichoic acid synthesis (n=24), linked, N-acetylglucosamine substituted (EC 2.7.8.-), encoded by ET1_RS14525 or ET1_RS03150.
- Isoheptadecanoyllipoteichoic acid (n=24), linked, unsubstituted + 24 UDP-N-acetyl-alpha-D-glucosamine(2-) <=> 24 H+ + Isoheptadecanoyllipoteichoic acid (n=24), linked, N-acetyl-D-glucosamine + 24 UDP in the cytosol. isoheptadecanoyl-lipoteichoic acid synthesis (n=24), linked, N-acetylglucosamine substituted (EC 2.7.8.-), encoded by ET1_RS14525 or ET1_RS03150.
- H+ + NADPH + UDP-N-acetyl-3-O-(1-carboxyvinyl)-D-glucosamine => NADP+ + UDP-N-acetylmuramate in the cytosol. UDP-N-acetylenolpyruvoylglucosamine reductase (EC 1.1.1.158), encoded by ET1_RS16345 or murB [WP_005280507.1].
- L-alanine + ATP + UDP-N-acetylmuramate => ADP + H+ + phosphate + UDP-N-acetylmuramoyl-L-alanine in the cytosol. UDP-N-acetylmuramoyl-L-alanine synthetase (EC 6.3.2.8), encoded by ET1_RS06840 or (WP_005288818.1 or WP_005286019.1).
- ATP + D-Glutamate + UDP-N-acetylmuramoyl-L-alanine => ADP + H+ + phosphate + UDP-N-acetylmuramoyl-L-alanyl-D-glutamate in the cytosol. UDP-N-acetylmuramoyl-L-alanyl-D-glutamate synthetase (EC 6.3.2.9), encoded by ET1_RS06825.
- ATP + L-lysine + UDP-N-acetylmuramoyl-L-alanyl-D-glutamate <=> ADP + H+ + phosphate + UDP-N-acetylmuramoyl-L-alanyl-alpha-D-glutamyl-L-lysine in the cytosol. UDP-N-acetylmuramoyl-L-alanyl-D-glutamate:L-lysine ligase, encoded by ET1_RS12040 or WP_005282130.1.
- meso-2,6-Diaminoheptanedioate + ATP + UDP-N-acetylmuramoyl-L-alanyl-D-glutamate => ADP + H+ + phosphate + UDP-N-acetylmuramoyl-L-alanyl-D-gamma-glutamyl-meso-2,6-diaminopimelate in the cytosol. UDP-N-acetylmuramoyl-L-alanyl-D-glutamyl-meso-2,6-diaminopimelate synthetase (EC 6.3.2.13), encoded by ET1_RS06810.
- D-Alanyl-D-alanine + ATP + UDP-N-acetylmuramoyl-L-alanyl-D-gamma-glutamyl-meso-2,6-diaminopimelate => ADP + H+ + phosphate + UDP-N-acetylmuramoyl-L-alanyl-D-glutamyl-meso-2,6-diaminopimeloyl-D-alanyl-D-alanine in the cytosol. UDP-N-acetylmuramoyl-L-alanyl-D-glutamyl-meso-2,6-diaminopimeloyl-D-alanyl-D-alanine synthetase (EC 6.3.2.15), no gene assigned.
- Undecaprenyl phosphate + UDP-N-acetylmuramoyl-L-alanyl-D-glutamyl-meso-2,6-diaminopimeloyl-D-alanyl-D-alanine => Undecaprenyl-diphospho-N-acetylmuramoyl-L-alanyl-D-glutamyl-meso-2,6-diaminopimeloyl-D-alanyl-D-alanine + UMP in the cytosol. phospho-N-acetylmuramoyl-pentapeptide-transferase (meso-2,6-diaminopimelate) (EC 2.7.8.13), encoded by ET1_RS06820 or mraY [WP_005282621.1].
- UDP-N-acetyl-alpha-D-glucosamine(2-) + Undecaprenyl-diphospho-N-acetylmuramoyl-L-alanyl-D-glutamyl-meso-2,6-diaminopimeloyl-D-alanyl-D-alanine => H+ + Undecaprenyl-diphospho-N-acetylmuramoyl-(N-acetylglucosamine)-L-ala-D-glu-meso-2,6-diaminopimeloyl-D-ala-D-ala + UDP in the cytosol. UDP-N-acetylglucosamine-N-acetylmuramyl-(pentapeptide)pyrophosphoryl-undecaprenol N-acetylglucosamine transferase (EC 2.4.1.227), encoded by ET1_RS06835 or murG [WP_005282646.1].
- ATP + Ammonium + Undecaprenyl-diphospho-N-acetylmuramoyl-(N-acetylglucosamine)-L-ala-D-glu-meso-2,6-diaminopimeloyl-D-ala-D-ala => ADP + H+ + phosphate + Undecaprenyl-diphospho-N-acetylmuramoyl-(N-acetylglucosamine)-L-alanyl-D-glutaminyl-meso-2,6-diaminopimeloyl-D-alanyl-D-alanine in the cytosol. glutamine synthetase (uaagmda) (EC 6.3.1.2), encoded by ET1_RS15545.
- Peptidoglycan polymer (n-1 subunits) + H+ + Undecaprenyl-diphospho-N-acetylmuramoyl-(N-acetylglucosamine)-L-ala-D-glu-meso-2,6-diaminopimeloyl-D-ala-D-ala => Peptidoglycan polymer (n subunits) + CO2 + Undecaprenyl diphosphate in the cytosol. Peptidoglycan subunit synthesis, encoded by ET1_RS15730 or ET1_RS07115.
- H2O + Undecaprenyl diphosphate => H+ + phosphate + Undecaprenyl phosphate in the cytosol. undecaprenyl-diphosphatase (EC 3.6.1.27), encoded by ybjG [WP_005287831.1] or WP_005281656.1 or ET1_RS10145.
- UDP-N-acetyl-alpha-D-glucosamine(2-) + Undecaprenyl phosphate => UMP + Undecaprenyl diphospho N-acetyl-glucosamine in the cytosol. UDP-N-acetylglucosamine:undecaprenylphosphate N-acetylglucosamine -1-phosphate transferase (EC 2.7.8.33), encoded by ET1_RS14525 or ET1_RS03150.
- UDP-N-acetylmuramoyl-L-alanyl-gamma-D-glutamyl-L-lysyl-D-alanyl-D-alanine + Undecaprenyl phosphate => Undecaprenyl-diphospho-N-acetylmuramoyl-L-alanyl-gamma-D-glutamyl-L-lysyl-D-alanyl-D-alanine + UMP in the cytosol. phospho-N-acetylmuramoyl-pentapeptide-transferase (gamma-glutamate) (EC 2.7.8.13), encoded by mraY [WP_005282621.1] or ET1_RS06820.
- Undecaprenyl-diphospho-N-acetylmuramoyl-L-alanyl-gamma-D-glutamyl-L-lysyl-D-alanyl-D-alanine + UDP-N-acetyl-alpha-D-glucosamine(2-) => H+ + Undecaprenyl-diphospho-N-acetylmuramoyl-(N-acetylglucosamine)-L-alanyl-gamma-D-glutamyl-L-lysyl-D-alanyl-D-alanine + UDP in the cytosol. UDP-N-acetylglucosamine-N-acetylmuramyl-(pentapeptide)pyrophosphoryl-undecaprenol N-acetylglucosamine transferase (EC 2.4.1.227), encoded by ET1_RS06835 or murG [WP_005282646.1].
- ATP + Ammonium + Undecaprenyl-diphospho-N-acetylmuramoyl-(N-acetylglucosamine)-L-alanyl-gamma-D-glutamyl-L-lysyl-D-alanyl-D-alanine => ADP + H+ + phosphate + Undecaprenyl-diphospho-N-acetylmuramoyl-(N-acetylglucosamine)-L-alanyl-D-isoglutaminyl-L-lysyl-D-alanyl-D-alanine in the cytosol. glutamine synthetase (uaaGgla) (EC 6.3.1.2), encoded by ET1_RS15545.
- Farnesyl diphosphate + 8 Isopentenyl diphosphate => 8 Diphosphate + Undecaprenyl diphosphate in the cytosol. Undecaprenyl diphosphate synthase (EC 2.5.1.31), encoded by ET1_RS07315.

Genes: ET1_RS14525, ET1_RS03150, ET1_RS12040, WP_005282130.1, mraY, ET1_RS06820, ET1_RS03385, purB, ET1_RS15790, ET1_RS03670, ET1_RS09870, ET1_RS15545, WP_005281651.1, ET1_RS15010, ET1_RS10155, ET1_RS03185, ET1_RS15730, ET1_RS07115, ET1_RS10640, glmM, ET1_RS14555, WP_005284129.1, ET1_RS00205, ET1_RS06810, ET1_RS06835, murG, ET1_RS06825, ET1_RS06840, WP_005288818.1, WP_005286019.1, ET1_RS16345, murB, ybjG, WP_005281656.1, ET1_RS10145, ET1_RS07315

Subsystem: Cell wall biosynthesis